Unsaturated Fatty Acid Biosynthesis; Biotin Biosynthesis in an organism or community that the file does not name
Subsystem of 2015_12_10_model (marichards/methanococcus), a genome-scale metabolic model of an organism or community that the file does not name. It holds 10 reactions and 1 gene.

1. FACOAL150(ISO) (rxn05249[c0]), EC 6.2.1.3
   H+ + CoA + ATP + fa3 → PPi + AMP + fa3coa  (cytosol)
   Genes: mmp0566

2. FACOAL160(ISO) (rxn05250[c0]), EC 6.2.1.3
   H+ + CoA + ATP + fa6 → PPi + AMP + fa6coa  (cytosol)
   Genes: mmp0566

3. FACOAL170(ISO) (rxn05252[c0]), EC 6.2.1.3
   H+ + CoA + ATP + fa11 → PPi + AMP + fa11coa  (cytosol)
   Genes: mmp0566

4. fatty-acid--CoA ligase (octadecanoate) (rxn09449[c0]), EC 6.2.1.3
   H+ + CoA + ATP + ocdca → PPi + AMP + strcoa  (cytosol)
   Genes: mmp0566

5. FACOAL140(ISO) (rxn05247[c0]), EC 6.2.1.3
   H+ + CoA + ATP + fa1 → PPi + AMP + fa1coa  (cytosol)
   Genes: mmp0566

6. FACOAL150(anteiso) (rxn05248[c0]), EC 6.2.1.3
   H+ + CoA + ATP + fa4 → PPi + AMP + fa4coa  (cytosol)
   Genes: mmp0566

7. FACOAL170(anteiso) (rxn05251[c0]), EC 6.2.1.3
   H+ + CoA + ATP + fa12 → PPi + AMP + fa12coa  (cytosol)
   Genes: mmp0566

8. fatty-acid--CoA ligase (tetradecanoate) (rxn05736[c0]), EC 6.2.1.3
   H+ + CoA + ATP + Myristic acid → PPi + AMP + Myristoyl-CoA  (cytosol)
   Genes: mmp0566

9. fatty-acid--CoA ligase (octadecenoate) (rxn09448[c0]), EC 6.2.1.3
   H+ + CoA + ATP + octadecenoate → PPi + AMP + Octadecenoyl-CoA  (cytosol)
   Genes: mmp0566

10. fatty-acid--CoA ligase (hexadecenoate), peroxisomal (rxn09450[c0]), EC 6.2.1.3
   H+ + CoA + ATP + hexadecenoate → PPi + AMP + Hexadecenoyl-CoA  (cytosol)
   Genes: mmp0566